One subsystem of GCA_013009555.1 (dienerlab/2026_strain_course), a genome-scale metabolic model of an organism or community that the file does not name: 3 reactions and 2 genes.

- 2-Dehydro-3-deoxy-D-galactonate 6-phosphate <-> Pyruvate + Glyceraldehyde3-phosphate in the cytosol. 2-dehydro-3-deoxy-D-galactonate-6-phosphate D-glyceraldehyde-3-phosphate-lyase (pyruvate-forming) (EC 4.1.2.55, 4.1.2.14), no gene assigned.
- 2-Keto-3-deoxy-6-phosphogluconate <-> Pyruvate + Glyceraldehyde3-phosphate in the cytosol. 2-dehydro-3-deoxy-D-gluconate-6-phosphate D-glyceraldehyde-3-phosphate-lyase (EC 4.1.2.55, 4.1.2.14), no gene assigned.
- (2R)-2-hydroxy-4-oxopentanedioate <-> Pyruvate + Glyoxalate in the cytosol. D-4-Hydroxy-2-oxoglutarate glyoxylate-lyase (EC 4.1.1.112), encoded by CP046176_1_1271 or CP046176_1_713.

Subsystem: D-glucosaminate degradation